One subsystem of Path2Models BMID000000140351, a genome-scale metabolic model of Rhodothermus marinus (strain ATCC 43812 / DSM 4252 / R-10): 4 reactions and 9 genes.
The model assigns no subsystems; reactions are grouped by the KEGG pathway of their KEGG reaction, so a group may be only a fragment of its pathway. Arrows are two-way because the pipeline did not curate directions.

1. dTDP-6-deoxy-L-talose:NADP+ 4-oxidoreductase, EC 1.1.1.133, 1.1.1.134
   H(+) + dTDP-4-dehydro-6-deoxy-L-mannose(2-) + NADPH <-> NADP(+) + dTDP-6-deoxy-beta-L-mannose  (intracellular)
   Genes: Rmar_1967 or MetaCyc_GJJ8_2005_MONOMER

2. dTDP-4-dehydro-6-deoxy-D-glucose 3,5-epimerase, EC 5.1.3.13
   dTDP-4-dehydro-6-deoxy-L-mannose(2-) <-> dTDP-4-dehydro-6-deoxy-alpha-D-glucose  (intracellular)
   Genes: Rmar_1352

3. dTDPglucose 4,6-hydro-lyase, EC 4.2.1.46
   H2O + dTDP-4-dehydro-6-deoxy-alpha-D-glucose <-> dTDP-alpha-D-glucose  (intracellular)
   Genes: Rmar_1350 or Rmar_1858 or MetaCyc_GJJ8_1381_MONOMER

4. dTTP:alpha-D-glucose-1-phosphate thymidylyltransferase, EC 2.7.7.24, 2.7.7.33
   H(+) + diphosphate(3-) + dTDP-alpha-D-glucose <-> H(+) + dTTP(3-) + alpha-D-glucose 1-phosphate(2-)  (intracellular)
   Genes: Rmar_0729 or Rmar_1351 or MetaCyc_GJJ8_1382_MONOMER

Subsystem: Polyketide sugar unit biosynthesis